One subsystem of SRR9220388.asm1 (Gibbons-Lab/2021_microbiome_course_data), a genome-scale metabolic model of an organism or community that the file does not name: 8 reactions and 7 genes.
The model file names no subsystems; reactions are grouped by the subsystem or pathway that their identifiers have in BiGG, VMH, KEGG or MetaCyc, so a group may be only a fragment of its pathway.

reaction | equation | compartment | EC | gene rule | PMID
Alkaline phosphatase | Dihydroxyacetone phosphate + H2O → Dihydroxyacetone + Phosphate | cytosol | - | k141_2713_10 | -
Glycerate kinase | ATP + (R)-Glycerate → 3-Phospho-D-glycerate + ADP + H+ | cytosol | - | k141_2390_9 or k141_2889_156 | -
Glycerophosphodiester phosphodiesterase (Glycerophosphocholine) | Sn-Glycero-3-phosphocholine + H2O → Choline + Glycerol 3-phosphate + H+ | extracellular space | - | k141_1012_35 or k141_308_13 | -
Glycerophosphodiester phosphodiesterase (Glycerophosphoethanolamine) | Glycerophosphoglycerol + H2O → Glycerol 3-phosphate + Glycerol + H+ | extracellular space | - | k141_1012_35 or k141_308_13 | -
Glycerophosphodiester phosphodiesterase (Glycerophosphoserine) | Glycerophosphoserine + H2O → Glycerol 3-phosphate + H+ + L-Serine | extracellular space | - | k141_1012_35 or k141_308_13 | -
Glycerophosphodiester phosphodiesterase (Glycerophosphoglycerol) | Glycerophosphoglycerol [extracellular space] + H2O [cytosol] → Glycerol 3-phosphate [cytosol] + Glycerol [cytosol] + H+ [cytosol] | several | - | k141_1012_35 or k141_308_13 | -
Glycerol kinase (reversible) | ATP + Glycerol → ADP + Glycerol 3-phosphate + H+ | cytosol | - | k141_2177_78 | -
NAD diphosphatase, peroxisomal | H2O + Nicotinamide adenine dinucleotide ⇌ AMP + NMN + 2 H+ | cytosol | - | k141_786_140 | -

Genes: k141_2713_10, k141_2390_9, k141_2889_156, k141_2177_78, k141_1012_35, k141_308_13, k141_786_140

Subsystem: Lipid Metabolism